Arginine and proline metabolism in Eubacterium rectale ATCC 33656
Subsystem of AGORA 1.03 Eubacterium rectale ATCC 33656, a genome-scale metabolic model of Eubacterium rectale ATCC 33656. It holds 20 reactions and 20 genes.

1. 5-deoxyadenosine nuclosidase (5DOAN)
   5-Deoxyadenosine + H2O => 5-deoxyribose + Adenine  (cytosol)

2. acetylornithine transaminase (ACOTA), EC 2.6.1.11
   N(2)-acetyl-L-ornithine + 2-Oxoglutarate <=> 2-acetamido-5-oxopentanoate + L-glutamate(1-)  (cytosol)
   Genes: 657318.4.peg.2849 or 657318.4.peg.971

3. glutamate 5-kinase (GLU5K), EC 2.7.2.11
   ATP + L-glutamate(1-) => ADP + L-Glutamate 5-phosphate  (cytosol)
   Genes: 657318.4.peg.1008

4. Glutamate-5-semialdehyde dehydrogenase, reversible (G5SDr)
   L-Glutamate 5-phosphate + H+ + NADPH <=> L-Glutamate 5-semialdehyde + NADP+ + phosphate  (cytosol)
   Genes: 657318.4.peg.1011

5. ornithine transacetylase (ORNTAC), EC 2.3.1.35
   N(2)-acetyl-L-ornithine + L-glutamate(1-) <=> N-acetyl-L-glutamate(2-) + Ornithine  (cytosol)
   Genes: 657318.4.peg.2052

6. acetylglutamate kinase (ACGK), EC 2.7.2.8
   N-acetyl-L-glutamate(2-) + ATP => N-acetyl-L-gamma-glutamyl phosphate(3-) + ADP  (cytosol)
   Genes: 657318.4.peg.970

7. Adenosylmethionine decarboxylase (ADMDCr)
   S-Adenosyl-L-methionine + H+ <=> S-Adenosylmethioninamine + CO2  (cytosol)

8. amidase (AMID), EC 3.5.1.4
   4-Guanidinobutanamide + H2O => 4-Guanidinobutanoate + Ammonium  (cytosol)
   Genes: 515619.16.peg.3040

9. amidase (AMID2), EC 3.5.1.11, 3.5.1.4
   H2O + 2-Phenylacetamide => Ammonium + phenylacetate  (cytosol)
   Genes: 515619.16.peg.3040

10. amidase (AMID4), EC 3.5.1.4
   Acetamide + H2O => acetate + Ammonium  (cytosol)
   Genes: 515619.16.peg.3040

11. amidase (AMID5), EC 3.5.1.4
   Acrylamide + H2O => acrylate + Ammonium  (cytosol)
   Genes: 515619.16.peg.3040

12. arginine decarboxylase (ARGDC), EC 4.1.1.19
   L-argininium(1+) + H+ => agmatinium(2+) + CO2  (cytosol)
   Genes: 515619.16.peg.2987 or 515619.16.peg.3045

13. Agmantine deiminase (AGMD)
   agmatinium(2+) + H2O => N-Carbamoylputrescine + Ammonium  (cytosol)
   Genes: 515619.16.peg.3041

14. N-Carbamoylputrescine amidase (NCPTRCA)
   H2O + 2 H+ + N-Carbamoylputrescine => CO2 + Ammonium + Putrescine  (cytosol)
   Genes: 515619.16.peg.3040

15. Carbamate kinase (CBMK)
   ATP + CO2 + Ammonium => ADP + Carbamoyl phosphate + 2 H+  (cytosol)
   Genes: 515619.16.peg.2374

16. N-acetylornithine carbamoyltransferase (ACOCT)
   N(2)-acetyl-L-ornithine + Carbamoyl phosphate => N-Acetyl-L-citrulline + phosphate  (cytosol)
   Genes: 657318.4.peg.2732

17. L-Erythro-4-Hydroxyglutamate:2-Oxoglutarate Aminotransferase (EHGLAT), EC 2.6.1.23
   2-Oxoglutarate + erythro-4-hydroxy-L-glutamate(1-) => 4-hydroxy-2-oxoglutarate(2-) + L-glutamate(1-)  (cytosol)
   Genes: 515619.16.peg.2739 or 515619.16.peg.2127 or 515619.16.peg.502 or 515619.16.peg.1232 or 515619.16.peg.2099

18. methylthioadenosine nucleosidase (MTAN), EC 3.2.2.16, 3.2.2.9
   5-Methylthioadenosine + H2O => 5-Methylthio-D-ribose + Adenine  (cytosol)
   Genes: 515619.16.peg.2371 and 515619.16.peg.2371

19. L-ProlineNADP+ 5-oxidoreductase (P5CRyr)
   NADP+ + L-proline <=> 1-Pyrroline-5-carboxylate + 2 H+ + NADPH  (cytosol)
   Genes: 657318.4.peg.2054

20. L-ProlineNAD+ 5-Oxidoreductase (PRO1x), EC 1.5.1.2, 1.5.99.8
   NAD+ + L-proline => 1-Pyrroline-5-carboxylate + 2 H+ + NADH  (cytosol)
   Genes: 515619.16.peg.1069

Genes: 657318.4.peg.970, 657318.4.peg.2732, 657318.4.peg.2849, 657318.4.peg.971, 515619.16.peg.3041, 515619.16.peg.3040, 515619.16.peg.2987, 515619.16.peg.3045, 515619.16.peg.2374, 515619.16.peg.2739, 515619.16.peg.2127, 515619.16.peg.502, 515619.16.peg.1232, 515619.16.peg.2099, 657318.4.peg.1011, 657318.4.peg.1008, 515619.16.peg.2371, 657318.4.peg.2052, 657318.4.peg.2054, 515619.16.peg.1069